Path2Models BMID000000141774: Valine, leucine and isoleucine biosynthesis
Organism: Polaromonas sp. (strain JS666 / ATCC BAA-500)
24 reactions and 37 genes.
The model assigns no subsystems; reactions are grouped by the KEGG pathway of their KEGG reaction, so a group may be only a fragment of its pathway. Arrows are two-way because the pipeline did not curate directions.

- H2O + citraconate(2-) <-> D-erythro-3-methylmalate(2-) in the intracellular. R03898 (EC 4.2.1.35), encoded by Bpro_3608 or Bpro_3609. KEGG R03898.
- NADH(2-) + CO(2) + 2-oxobutanoate <-> D-erythro-3-methylmalate(2-) + NAD(+) in the intracellular. (2R,3S)-3-methylmalate:NAD+ oxidoreductase (EC 1.1.1.85, 1.1.1.n5), encoded by Bpro_3610. KEGG R00994.
- H(+) + NADH(2-) + (2S)-2-isopropyl-3-oxosuccinate(2-) <-> NAD(+) + (2R,3S)-3-isopropylmalate(2-) in the intracellular. 3-Isopropylmalate:NAD+ oxidoreductase (EC 1.1.1.85), encoded by Bpro_3610 or MetaCyc_GHI4_4330_MONOMER. KEGG R04426.
- (2R,3S)-3-isopropylmalate(2-) <-> 2-isopropylmaleate(2-) + H2O in the intracellular. 3-Isopropylmalate hydro-lyase (EC 4.2.1.33), encoded by Bpro_3608 or Bpro_3609 or MetaCyc_GHI4_4328_MONOMER or MetaCyc_GHI4_4329_MONOMER. KEGG R04001.
- (2S)-2-isopropylmalate(2-) <-> 2-isopropylmaleate(2-) + H2O in the intracellular. 2-Isopropylmalate hydro-lyase (EC 4.2.1.33), encoded by Bpro_3608 or Bpro_3609 or MetaCyc_GHI4_4328_MONOMER or MetaCyc_GHI4_4329_MONOMER. KEGG R03968.
- H(+) + NADH(2-) + NH4(+) + 4-methyl-2-oxopentanoate <-> L-leucine zwitterion + H2O + NAD(+) in the intracellular. L-leucine:NAD+ oxidoreductase (deaminating) (EC 1.4.1.9), encoded by Bpro_0203. KEGG R01088.
- 4-methyl-2-oxopentanoate + L-glutamate <-> L-leucine zwitterion + 2-oxoglutarate in the intracellular. L-Leucine:2-oxoglutarate aminotransferase (EC 2.6.1.42, 2.6.1.6, 2.6.1.67), encoded by Bpro_0203 or MetaCyc_GHI4_924_MONOMER. KEGG R01090.
- 3-methyl-2-oxobutanoate + L-glutamate <-> L-valine zwitterion + 2-oxoglutarate in the intracellular. L-Valine:2-oxoglutarate aminotransferase (EC 2.6.1.42, 2.6.1.6), encoded by Bpro_0203 or Bpro_2189 or MetaCyc_GHI4_924_MONOMER. KEGG R01214.
- 2-oxoglutarate + L-isoleucine zwitterion <-> (S)-3-methyl-2-oxovalerate + L-glutamate in the intracellular. L-Isoleucine:2-oxoglutarate aminotransferase (EC 2.6.1.42, 2.6.1.67), encoded by Bpro_0203 or MetaCyc_GHI4_924_MONOMER. KEGG R02199.
- H2O + (S)-3-methyl-2-oxovalerate <-> (2R,3R)-2,3-dihydroxy-3-methylpentanoate in the intracellular. (R)-2,3-Dihydroxy-3-methylpentanoate hydro-lyase (EC 4.2.1.9), encoded by Bpro_2052 or Bpro_2297 or Bpro_3532 or Bpro_3810 or Bpro_5111 or MetaCyc_GHI4_526_MONOMER or MetaCyc_GHI4_2773_MONOMER or MetaCyc_GHI4_3018_MONOMER or MetaCyc_GHI4_4252_MONOMER or MetaCyc_GHI4_4529_MONOMER. KEGG R05070.
- H(+) + (R)-3-hydroxy-3-methyl-2-oxopentanoate + NADPH <-> (2R,3R)-2,3-dihydroxy-3-methylpentanoate + NADP(+) in the intracellular. (R)-2,3-Dihydroxy-3-methylpentanoate:NADP+ oxidoreductase (isomerizing) (EC 1.1.1.86), encoded by Bpro_2319. KEGG R05068.
- H(+) + 3-hydroxy-3-methyl-2-oxobutanoate + NADPH <-> NADP(+) + 2,3-dihydroxy-3-methylbutanoate in the intracellular. (R)-2,3-Dihydroxy-3-methylbutanoate:NADP+ oxidoreductase (isomerizing) (EC 1.1.1.86), encoded by Bpro_2319. KEGG R04440.
- 2,3-dihydroxy-3-methylbutanoate <-> H2O + 3-methyl-2-oxobutanoate in the intracellular. 2,3-Dihydroxy-3-methylbutanoate hydro-lyase (EC 4.2.1.9), encoded by Bpro_2052 or Bpro_2297 or Bpro_3532 or Bpro_3810 or Bpro_5111 or MetaCyc_GHI4_526_MONOMER or MetaCyc_GHI4_2773_MONOMER or MetaCyc_GHI4_3018_MONOMER or MetaCyc_GHI4_4252_MONOMER or MetaCyc_GHI4_4529_MONOMER. KEGG R01209, R04441.
- H2O + acetyl-CoA(4-) + 3-methyl-2-oxobutanoate <-> H(+) + CoA + (2S)-2-isopropylmalate(2-) in the intracellular. acetyl-CoA:3-methyl-2-oxobutanoate C-acetyltransferase (thioester-hydrolysing, carboxymethyl-forming) (EC 2.3.3.13, 4.1.3.12), encoded by Bpro_2321 or Bpro_2322 or MetaCyc_GHI4_3042_MONOMER or MetaCyc_GHI4_3043_MONOMER. KEGG R01213.
- 3-methyl-2-oxobutanoate + L-alanine zwitterion <-> L-valine zwitterion + pyruvate in the intracellular. L-Valine:pyruvate aminotransferase (EC 2.6.1.66), encoded by Bpro_2189 or Bpro_0203. KEGG R01215.
- H(+) + 2-oxobutanoate + pyruvate <-> (S)-2-hydroxy-2-ethyl-3-oxobutanoate + CO(2) in the intracellular. pyruvate:2-oxobutanoate acetaldehydetransferase (decarboxylating) (EC 2.2.1.6, 4.1.3.18), encoded by Bpro_2317 or Bpro_2318 or Bpro_2817 or MetaCyc_GHI4_3038_MONOMER or MetaCyc_GHI4_3039_MONOMER. KEGG R08648.
- (S)-2-hydroxy-2-ethyl-3-oxobutanoate <-> (R)-3-hydroxy-3-methyl-2-oxopentanoate in the intracellular. (S)-2-Aceto-2-hydroxybutanoate:NADP+ oxidoreductase (isomerizing) (EC 1.1.1.86, 5.4.99.3), encoded by Bpro_2319. KEGG R05069.
- H(+) + 2 pyruvate <-> CO(2) + 2-acetyllactate in the intracellular. pyruvate:pyruvate acetaldehydetransferase (decarboxylating) (EC 2.2.1.6, 4.1.3.18), encoded by Bpro_2317 or Bpro_2318 or Bpro_2817 or MetaCyc_GHI4_3038_MONOMER or MetaCyc_GHI4_3039_MONOMER. KEGG R00006, R00226.
- 3-hydroxy-3-methyl-2-oxobutanoate <-> 2-acetyllactate in the intracellular. 2-Acetolactate methylmutase (EC 1.1.1.86, 5.4.99.3), encoded by Bpro_2319. KEGG R03052, R05071.
- H(+) + (2S)-2-isopropyl-3-oxosuccinate(2-) <-> CO(2) + 4-methyl-2-oxopentanoate in the intracellular. R01652 (EC 1.1.1.85), encoded by Bpro_3610. KEGG R01652.
- H(+) + NADH(2-) + NH4(+) + 3-methyl-2-oxobutanoate <-> L-valine zwitterion + H2O + NAD(+) in the intracellular. L-Valine:NAD+ oxidoreductase(deaminating) (EC 1.4.1.23, 1.4.1.9), encoded by Bpro_0203 or Bpro_2189. KEGG R01434.
- H2O + L-isoleucine zwitterion + NAD(+) <-> H(+) + NADH(2-) + NH4(+) + (S)-3-methyl-2-oxovalerate in the intracellular. L-Isoleucine:NAD+ oxidoreductase(deaminating) (EC 1.4.1.9), encoded by Bpro_0203. KEGG R02196.
- NH4(+) + 2-oxobutanoate <-> L-threonine zwitterion in the intracellular. L-threonine ammonia-lyase (2-oxobutanoate-forming) (EC 4.3.1.19), encoded by Bpro_0165 or Bpro_0743 or Bpro_0952 or Bpro_3215 or Bpro_4245 or MetaCyc_GHI4_886_MONOMER or MetaCyc_GHI4_1464_MONOMER or MetaCyc_GHI4_1673_MONOMER. KEGG R00996.
- H2O + citraconate(2-) <-> D-citramalate(2-) in the intracellular. (R)-2-Methylmalate hydro-lyase (EC 4.2.1.35), encoded by Bpro_3608 or Bpro_3609. KEGG R03896.

Genes: Bpro_0165, Bpro_0743, Bpro_0952, Bpro_3215, Bpro_4245, MetaCyc_GHI4_886_MONOMER, MetaCyc_GHI4_1464_MONOMER, MetaCyc_GHI4_1673_MONOMER, Bpro_0203, Bpro_2189, MetaCyc_GHI4_924_MONOMER, Bpro_3608, Bpro_3609, Bpro_3610, Bpro_2319, MetaCyc_GHI4_4328_MONOMER, MetaCyc_GHI4_4329_MONOMER, MetaCyc_GHI4_4330_MONOMER, Bpro_2321, Bpro_2322, MetaCyc_GHI4_3042_MONOMER, MetaCyc_GHI4_3043_MONOMER, Bpro_2052, Bpro_2297, Bpro_3532, Bpro_3810, Bpro_5111, MetaCyc_GHI4_526_MONOMER, MetaCyc_GHI4_2773_MONOMER, MetaCyc_GHI4_3018_MONOMER, MetaCyc_GHI4_4252_MONOMER, MetaCyc_GHI4_4529_MONOMER, Bpro_2317, Bpro_2318, Bpro_2817, MetaCyc_GHI4_3038_MONOMER, MetaCyc_GHI4_3039_MONOMER